A KEGG organism pathway
Organism: Blautia parvula (Prokaryotes > Bacteria > Clostridia > Blautia) (part 5 of 6)
The steps and any description are KEGG's general ones. This genome's genes are matched to them by orthology.

Further reactions
* Dihydrofolate <=> Folate. Dihydrofolate + NADP+ <=> Folate + NADPH + H+ (R02236, EC 1.5.1.3). Catalysed by dihydrofolate reductase: LC508_13320.
* L-Methionine <=> Methanethiol. O-Acetyl-L-homoserine + Methanethiol <=> L-Methionine + Acetate (R00651, EC 2.5.1.49). Catalysed by O-acetylhomoserine (thiol)-lyase: LC508_09090, LC508_19590.
* P1,P4-Bis(5'-adenosyl)tetraphosphate <=> ADP. P1,P4-Bis(5'-adenosyl)tetraphosphate + H2O <=> 2 ADP (R00125, EC 3.6.1.41). Catalysed by bis(5'-nucleosyl)-tetraphosphatase (symmetrical): yqeK (LC508_04420).
* Adenosine <=> Adenine. Adenosine + Orthophosphate <=> Adenine + alpha-D-Ribose 1-phosphate (R01561, EC 2.4.2.1). Catalysed by purine-nucleoside phosphorylase: LC508_24695; purine-nucleoside/S-methyl-5'-thioadenosine phosphorylase / adenosine deaminase: pgeF.
* AMP <=> Adenine. AMP + Diphosphate <=> Adenine + 5-Phospho-alpha-D-ribose 1-diphosphate (R00190, EC 2.4.2.7). Catalysed by adenine phosphoribosyltransferase: LC508_07375.
* dATP <=> dADP. dATP + Pyruvate <=> dADP + Phosphoenolpyruvate (R01138, EC 2.7.1.40). Catalysed by pyruvate kinase: pyk.
* dADP <=> dAMP. ATP + dAMP <=> ADP + dADP (R01547, EC 2.7.4.3). Catalysed by adenylate kinase: LC508_14070.
* dAMP <=> Deoxyadenosine. dAMP + H2O <=> Deoxyadenosine + Orthophosphate (R02088, EC 3.1.3.5). Catalysed by 5'-nucleotidase / UDP-sugar diphosphatase: LC508_22980.
* Deoxyadenosine <=> Deoxyinosine. Deoxyadenosine + H2O <=> Deoxyinosine + Ammonia (R02556, EC 3.5.4.4). Catalysed by adenosine deaminase: add.
* Deoxyadenosine <=> Adenine. Deoxyadenosine + Orthophosphate <=> Adenine + 2-Deoxy-D-ribose 1-phosphate (R02557, EC 2.4.2.1). Catalysed by purine-nucleoside phosphorylase: LC508_24695.
* ATP <=> dATP. ATP + Formate <=> dATP + CO2 + H2O (R11634, EC 1.1.98.6). Catalysed by ribonucleoside-triphosphate reductase (formate): LC508_11320, nrdD.
* Sulfite <=> Hydrogen sulfide. Sulfite + 3 NADH + 3 H+ <=> Hydrogen sulfide + 3 NAD+ + 3 H2O (R10146). Catalysed by anaerobic sulfite reductase subunit C: asrC; anaerobic sulfite reductase subunit A: asrA; anaerobic sulfite reductase subunit B: asrB.
* Cob(I)yrinate a,c diamide <=> Adenosyl cobyrinate a,c diamide. Cob(I)yrinate a,c diamide + ATP <=> Adenosyl cobyrinate a,c diamide + Triphosphate (R05220, EC 2.5.1.17). Catalysed by cob(I)alamin adenosyltransferase: LC508_23215.
* 1-(5'-Phosphoribosyl)-5-amino-4-imidazolecarboxamide <=> 5-Amino-4-imidazolecarboxyamide. 1-(5'-Phosphoribosyl)-5-amino-4-imidazolecarboxamide + Diphosphate <=> 5-Amino-4-imidazolecarboxyamide + 5-Phospho-alpha-D-ribose 1-diphosphate (R04378, EC 2.4.2.7). Catalysed by adenine phosphoribosyltransferase: LC508_07375.
* Hypoxanthine <=> Adenine. Adenine + H2O <=> Hypoxanthine + Ammonia (R01244, EC 3.5.4.2). Catalysed by adenine deaminase: ade (LC508_09705), LC508_24420.
* Hypoxanthine <=> Deoxyinosine. Deoxyinosine + Orthophosphate <=> Hypoxanthine + 2-Deoxy-D-ribose 1-phosphate (R02748, EC 2.4.2.1). Catalysed by purine-nucleoside phosphorylase: LC508_24695.
* IMP <=> Hypoxanthine. IMP + Diphosphate <=> Hypoxanthine + 5-Phospho-alpha-D-ribose 1-diphosphate (R01132, EC 2.4.2.8). Catalysed by hypoxanthine phosphoribosyltransferase: hpt.
* Dimethylallyl diphosphate <=> tRNA containing 6-isopentenyladenosine. Dimethylallyl diphosphate + tRNA adenine <=> Diphosphate + tRNA containing 6-isopentenyladenosine (R01122, EC 2.5.1.75). Catalysed by tRNA dimethylallyltransferase: miaA (LC508_05040).
* 3-Methyl-2-oxobutanoic acid <=> L-Valine. L-Valine + Pyruvate <=> 3-Methyl-2-oxobutanoic acid + L-Alanine (R01215, EC 2.6.1.66). Catalysed by alanine-synthesizing transaminase: LC508_27280.
* 2-Oxobutanoate <=> Propanoyl-CoA. 2 Oxidized ferredoxin + 2-Oxobutanoate + CoA <=> 2 Reduced ferredoxin + Propanoyl-CoA + CO2 + 2 H+ (R01199, EC 1.2.7.1). Catalysed by pyruvate ferredoxin oxidoreductase alpha subunit: LC508_13830; pyruvate ferredoxin oxidoreductase gamma subunit: LC508_13835.
* 2-Oxobutanoate <=> Propanoyl-CoA. 2-Oxobutanoate + CoA <=> Propanoyl-CoA + Formate (R06987, EC 2.3.1.54). Catalysed by formate C-acetyltransferase: pflB.
* D-Fructose <=> D-Fructose 6-phosphate. ATP + D-Fructose <=> ADP + D-Fructose 6-phosphate (R00760, EC 2.7.1.4). Catalysed by fructokinase: LC508_23710.
* D-Fructose 1-phosphate <=> Glycerone phosphate. D-Fructose 1-phosphate <=> Glycerone phosphate + D-Glyceraldehyde (R02568, EC 4.1.2.13). Catalysed by fructose-bisphosphate aldolase, class I: LC508_06825; fructose-bisphosphate aldolase, class II: fba, LC508_13150, LC508_24035.
* D-Fructose 1-phosphate <=> D-Fructose 1,6-bisphosphate. ATP + D-Fructose 1-phosphate <=> ADP + D-Fructose 1,6-bisphosphate (R13203, EC 2.7.1.56). Catalysed by 1-phosphofructokinase: pfkB (LC508_21545).
* D-Fructose <=> D-Fructose 1-phosphate. Protein N(pi)-phospho-L-histidine + D-Fructose <=> Protein histidine + D-Fructose 1-phosphate (R03232, EC 2.7.1.202). Catalysed by fructose PTS system EIIBC or EIIC component: LC508_21550.
* alpha-D-Glucose <=> beta-D-Glucose (R01602, EC 5.1.3.3). Catalysed by aldose 1-epimerase: LC508_05900.
* beta-D-Glucose <=> beta-D-Glucose 6-phosphate. ATP + beta-D-Glucose <=> ADP + beta-D-Glucose 6-phosphate (R01600, EC 2.7.1.2). Catalysed by glucokinase: LC508_23775, LC508_24855, LC508_27640.
* alpha-D-Glucose <=> Dextrin. Dextrin + H2O <=> D-Glucose + Dextrin (R01791, EC 3.2.1.10). Catalysed by oligo-1,6-glucosidase: LC508_01830, LC508_15385, LC508_19335.
* CTP <=> CMP. CTP + H2O <=> CMP + Diphosphate (R00515, EC 3.6.1.-). Catalysed by nucleoside triphosphate pyrophosphatase: LC508_07525.
* CMP <=> Cytidine. CMP + H2O <=> Cytidine + Orthophosphate (R00511, EC 3.1.3.5). Catalysed by 5'-nucleotidase / UDP-sugar diphosphatase: LC508_22980.
* Cytidine <=> Uridine. Cytidine + H2O <=> Uridine + Ammonia (R01878, EC 3.5.4.5). Catalysed by cytidine deaminase: cdd (LC508_26210).
* CMP <=> Cytidine. ATP + Cytidine <=> ADP + CMP (R00513, EC 2.7.1.48). Catalysed by uridine kinase: LC508_02045, LC508_24430.
* CMP <=> Cytidine. UTP + Cytidine <=> UDP + CMP (R00516). Catalysed by uridine kinase: LC508_02045, LC508_24430.
* CMP <=> Cytidine. GTP + Cytidine <=> GDP + CMP (R00517, EC 2.7.1.48). Catalysed by uridine kinase: LC508_02045, LC508_24430.
* CMP <=> Cytidine. dATP + Cytidine <=> dADP + CMP (R01548). Catalysed by uridine kinase: LC508_02045, LC508_24430.
* CMP <=> Cytidine. dGTP + Cytidine <=> dGDP + CMP (R02091). Catalysed by uridine kinase: LC508_02045, LC508_24430.
* CMP <=> Cytidine. dCTP + Cytidine <=> dCDP + CMP (R02371). Catalysed by uridine kinase: LC508_02045, LC508_24430.
* CMP <=> Cytidine. dUTP + Cytidine <=> dUDP + CMP (R02372). Catalysed by uridine kinase: LC508_02045, LC508_24430.
* CDP <=> CMP. ATP + CMP <=> ADP + CDP (R00512, EC 2.7.4.25). Catalysed by CMP/dCMP kinase: cmk (LC508_03440).
* dCTP <=> dUTP. dCTP + H2O <=> dUTP + Ammonia (R02325, EC 3.5.4.13). Catalysed by dCTP deaminase: dcd (LC508_10735).
* dUMP <=> dCMP. dCMP + H2O <=> dUMP + Ammonia (R01663, EC 3.5.4.12). Catalysed by dCMP deaminase: LC508_11175.
* dUTP <=> UTP. UTP + Formate <=> dUTP + CO2 + H2O (R11635, EC 1.1.98.6). Catalysed by ribonucleoside-triphosphate reductase (formate): LC508_11320, nrdD.
* CTP <=> dCTP. CTP + Formate <=> dCTP + CO2 + H2O (R11636, EC 1.1.98.6). Catalysed by ribonucleoside-triphosphate reductase (formate): LC508_11320, nrdD.
* Glutaconyl-1-CoA <=> Crotonoyl-CoA. Glutaconyl-1-CoA <=> Crotonoyl-CoA + CO2 (R03028, EC 1.3.8.6, 7.2.4.5). Catalysed by carboxybiotin decarboxylase: LC508_03420.
* L-Serine <=> Dehydroalanine. L-Serine <=> Dehydroalanine + H2O (R00590, EC 4.3.1.17). Catalysed by L-serine dehydratase: sdaAB, sdaAA.
* L-Serine <=> 5,10-Methylenetetrahydromethanopterin. L-Serine + 5,6,7,8-Tetrahydromethanopterin <=> 5,10-Methylenetetrahydromethanopterin + Glycine + H2O (R09099, EC 2.1.2.1). Catalysed by glycine hydroxymethyltransferase: LC508_15010.
* Chitobiose <=> N-Acetyl-D-glucosamine. Chitobiose + H2O <=> 2 N-Acetyl-D-glucosamine (R00022, EC 3.2.1.52). Catalysed by beta-N-acetylhexosaminidase: LC508_16850, LC508_27600; hexosaminidase: LC508_00660.
* Chitobiose <=> N-Acetyl-alpha-D-glucosamine 1-phosphate. Chitobiose + Orthophosphate <=> N-Acetyl-D-glucosamine + N-Acetyl-alpha-D-glucosamine 1-phosphate (R09942, EC 2.4.1.280). Catalysed by N,N'-diacetylchitobiose phosphorylase: LC508_09505.
* Uroporphyrinogen I <=> Coproporphyrinogen I. Uroporphyrinogen I <=> Coproporphyrinogen I + 4 CO2 (R04972, EC 4.1.1.37). Catalysed by uroporphyrinogen decarboxylase: LC508_11250.
* Hydroxyproline <=> L-1-Pyrroline-3-hydroxy-5-carboxylate. Hydroxyproline + NAD+ <=> L-1-Pyrroline-3-hydroxy-5-carboxylate + NADH + H+ (R03291, EC 1.5.1.2). Catalysed by pyrroline-5-carboxylate reductase: proC.
* Hydroxyproline <=> L-1-Pyrroline-3-hydroxy-5-carboxylate. Hydroxyproline + NADP+ <=> L-1-Pyrroline-3-hydroxy-5-carboxylate + NADPH + H+ (R03293, EC 1.5.1.2). Catalysed by pyrroline-5-carboxylate reductase: proC.
* Hydroxyproline <=> (S)-1-Pyrroline-5-carboxylate. Hydroxyproline <=> (S)-1-Pyrroline-5-carboxylate + H2O (R11819, EC 4.2.1.172). Catalysed by trans-4-hydroxy-L-proline dehydratase: LC508_03850.
* alpha-D-Ribose 1-phosphate <=> D-Ribose 5-phosphate (R01057, EC 5.4.2.2, 5.4.2.7). Catalysed by phosphoglucomutase: LC508_11155; phosphopentomutase: LC508_07630, LC508_26200; phosphomannomutase / phosphoglucomutase: LC508_06770.
* UMP <=> UTP. UTP + H2O <=> UMP + Diphosphate (R00662, EC 3.6.1.-). Catalysed by nucleoside triphosphate pyrophosphatase: LC508_07525.
* UMP <=> Uridine. UMP + H2O <=> Uridine + Orthophosphate (R00963, EC 3.1.3.5). Catalysed by 5'-nucleotidase / UDP-sugar diphosphatase: LC508_22980.
* UMP <=> Uracil. UMP + Diphosphate <=> Uracil + 5-Phospho-alpha-D-ribose 1-diphosphate (R00966, EC 2.4.2.9). Catalysed by uracil phosphoribosyltransferase: upp (LC508_11180).
* UMP <=> Uridine. UTP + Uridine <=> UDP + UMP (R00967). Catalysed by uridine kinase: LC508_02045, LC508_24430.
* UMP <=> Uridine. GTP + Uridine <=> GDP + UMP (R00968, EC 2.7.1.48). Catalysed by uridine kinase: LC508_02045, LC508_24430.
* UMP <=> Uridine. ITP + Uridine <=> IDP + UMP (R00970). Catalysed by uridine kinase: LC508_02045, LC508_24430.
* UMP <=> Uridine. dGTP + Uridine <=> dGDP + UMP (R01880). Catalysed by uridine kinase: LC508_02045, LC508_24430.
* UMP <=> Uridine. dTTP + Uridine <=> dTDP + UMP (R02097). Catalysed by uridine kinase: LC508_02045, LC508_24430.
* UMP <=> Uridine. dCTP + Uridine <=> dCDP + UMP (R02327). Catalysed by uridine kinase: LC508_02045, LC508_24430.
* UMP <=> Uridine. dUTP + Uridine <=> dUDP + UMP (R02332). Catalysed by uridine kinase: LC508_02045, LC508_24430.
* Thiamin diphosphate <=> Thiamin monophosphate. Thiamin diphosphate + H2O <=> Thiamin monophosphate + Orthophosphate (R00615, EC 3.6.1.-). Catalysed by ribosome biogenesis GTPase / thiamine phosphate phosphatase: rsgA.
* Thiamin diphosphate <=> Thiamin triphosphate. Thiamin diphosphate + ADP <=> Thiamin triphosphate + AMP (R11319, EC 2.7.4.3). Catalysed by adenylate kinase: LC508_14070.
* Inositol 1-phosphate <=> myo-Inositol. Inositol 1-phosphate + H2O <=> myo-Inositol + Orthophosphate (R01185, EC 3.1.3.25). Catalysed by myo-inositol-1(or 4)-monophosphatase: LC508_18220.
* myo-Inositol <=> 2,4,6/3,5-Pentahydroxycyclohexanone. myo-Inositol + NAD+ <=> 2,4,6/3,5-Pentahydroxycyclohexanone + NADH + H+ (R01183, EC 1.1.1.18). Catalysed by myo-inositol 2-dehydrogenase / D-chiro-inositol 1-dehydrogenase: LC508_09720, iolG (LC508_11730), LC508_13120, LC508_13135, LC508_20800, LC508_21520, LC508_23975, iolG (LC508_24015), LC508_25575.
* 2,4,6/3,5-Pentahydroxycyclohexanone <=> 3D-3,5/4-Trihydroxycyclohexane-1,2-dione. 2,4,6/3,5-Pentahydroxycyclohexanone <=> 3D-3,5/4-Trihydroxycyclohexane-1,2-dione + H2O (R02782, EC 4.2.1.44). Catalysed by inosose dehydratase: iolE (LC508_09735), iolE (LC508_23990), iolE (LC508_24020), LC508_24445, iolE (LC508_25590).
* 3D-3,5/4-Trihydroxycyclohexane-1,2-dione <=> 5-Deoxy-D-glucuronate. 3D-3,5/4-Trihydroxycyclohexane-1,2-dione + H2O <=> 5-Deoxy-D-glucuronate (R08603, EC 3.7.1.22). Catalysed by 3D-(3,5/4)-trihydroxycyclohexane-1,2-dione acylhydrolase (decyclizing): iolD (LC508_23945).
* 5-Deoxy-D-glucuronate <=> 2-Deoxy-5-keto-D-gluconic acid (R08503, EC 5.3.1.30). Catalysed by 5-deoxy-glucuronate isomerase: LC508_23950.
* Carboxynorspermidine <=> Norspermidine. Carboxynorspermidine <=> Norspermidine + CO2 (R09082, EC 4.1.1.96). Catalysed by carboxynorspermidine decarboxylase: nspC (LC508_07710).
* meso-2,6-Diaminoheptanedioate <=> UDP-N-acetylmuramoyl-L-alanyl-gamma-D-glutamyl-meso-2,6-diaminopimelate. ATP + UDP-N-acetylmuramoyl-L-alanyl-D-glutamate + meso-2,6-Diaminoheptanedioate <=> ADP + Orthophosphate + UDP-N-acetylmuramoyl-L-alanyl-gamma-D-glutamyl-meso-2,6-diaminopimelate (R02788, EC 6.3.2.13). Catalysed by UDP-N-acetylmuramoyl-L-alanyl-D-glutamate--2,6-diaminopimelate ligase: LC508_26965.
* UDP-N-acetylmuramoyl-L-alanyl-gamma-D-glutamyl-meso-2,6-diaminopimelate <=> UDP-N-acetylmuramoyl-L-alanyl-D-glutamyl-6-carboxy-L-lysyl-D-alanyl-D-alanine. ATP + UDP-N-acetylmuramoyl-L-alanyl-gamma-D-glutamyl-meso-2,6-diaminopimelate + D-Alanyl-D-alanine <=> ADP + Orthophosphate + UDP-N-acetylmuramoyl-L-alanyl-D-glutamyl-6-carboxy-L-lysyl-D-alanyl-D-alanine (R04617, EC 6.3.2.10). Catalysed by UDP-N-acetylmuramoyl-tripeptide--D-alanyl-D-alanine ligase: LC508_15990.
* UDP-N-acetylmuramoyl-L-alanyl-D-glutamyl-6-carboxy-L-lysyl-D-alanyl-D-alanine <=> Undecaprenyl-diphospho-N-acetylmuramoyl-L-alanyl-D-glutamyl-meso-2,6-diaminopimeloyl-D-alanyl-D-alanine. UDP-N-acetylmuramoyl-L-alanyl-D-glutamyl-6-carboxy-L-lysyl-D-alanyl-D-alanine + di-trans,poly-cis-Undecaprenyl phosphate <=> UMP + Undecaprenyl-diphospho-N-acetylmuramoyl-L-alanyl-D-glutamyl-meso-2,6-diaminopimeloyl-D-alanyl-D-alanine (R05630, EC 2.7.8.13). Catalysed by phospho-N-acetylmuramoyl-pentapeptide-transferase: LC508_08450, mraY (LC508_27060).
* Undecaprenyl-diphospho-N-acetylmuramoyl-L-alanyl-D-glutamyl-meso-2,6-diaminopimeloyl-D-alanyl-D-alanine <=> Undecaprenyl-diphospho-N-acetylmuramoyl-(N-acetylglucosamine)-L-alanyl-D-glutamyl-meso-2,6-diaminopimeloyl-D-alanyl-D-alanine. Undecaprenyl-diphospho-N-acetylmuramoyl-L-alanyl-D-glutamyl-meso-2,6-diaminopimeloyl-D-alanyl-D-alanine + UDP-N-acetyl-alpha-D-glucosamine <=> Undecaprenyl-diphospho-N-acetylmuramoyl-(N-acetylglucosamine)-L-alanyl-D-glutamyl-meso-2,6-diaminopimeloyl-D-alanyl-D-alanine + UDP (R05032, EC 2.4.1.227). Catalysed by UDP-N-acetylglucosamine--N-acetylmuramyl-(pentapeptide) pyrophosphoryl-undecaprenol N-acetylglucosamine transferase: LC508_21955.
* Sucrose <=> D-Glucose + D-Fructose. Sucrose + H2O <=> D-Fructose + D-Glucose (R00801, EC 3.2.1.10, 3.2.1.20, 3.2.1.26). Catalysed by oligo-1,6-glucosidase: LC508_01830, LC508_15385, LC508_19335; alpha-glucosidase: LC508_11105, LC508_14715, LC508_26450; beta-fructofuranosidase: LC508_12695, LC508_25255, LC508_27745.
* Sucrose <=> D-Glucose 1-phosphate. Sucrose + Orthophosphate <=> D-Fructose + D-Glucose 1-phosphate (R00803, EC 2.4.1.7). Catalysed by sucrose phosphorylase: gtfA (LC508_12630).
* Sucrose <=> D-Fructose. Sucrose + Amylose <=> D-Fructose + Amylose (R01823, EC 2.4.1.4). Catalysed by amylosucrase: LC508_19420.
* alpha,alpha-Trehalose <=> D-Glucose. alpha,alpha-Trehalose + Orthophosphate <=> D-Glucose + beta-D-Glucose 1-phosphate (R02727, EC 2.4.1.64). Catalysed by alpha,alpha-trehalose phosphorylase: LC508_19405, LC508_20405.
* Cellobiose <=> D-Glucose. Cellobiose + H2O <=> 2 D-Glucose (R00306, EC 3.2.1.21). Catalysed by beta-glucosidase: LC508_06955, LC508_09385, LC508_09390, LC508_12565, LC508_12580, bglX, LC508_18010, LC508_19530, LC508_20860, LC508_22265, LC508_23110, LC508_26465, LC508_27595; beta-glucosidase: LC508_17060, LC508_22735.
* Cellodextrin <=> Cellobiose. Cellodextrin + (n-2) H2O <=> (n-2) D-Glucose + Cellobiose (R02887, EC 3.2.1.21). Catalysed by beta-glucosidase: LC508_06955, LC508_09385, LC508_09390, LC508_12565, LC508_12580, bglX, LC508_18010, LC508_19530, LC508_20860, LC508_22265, LC508_23110, LC508_26465, LC508_27595; beta-glucosidase: LC508_17060, LC508_22735.
* 1,3-beta-D-Glucan <=> D-Glucose. 1,3-beta-D-Glucan + H2O <=> D-Glucose + 1,3-beta-D-Glucan (R00308, EC 3.2.1.58). Catalysed by glucan 1,3-beta-glucosidase: LC508_04615.
* beta-D-Glucoside <=> D-Glucose. beta-D-Glucoside + H2O <=> D-Glucose + ROH (R03527, EC 3.2.1.21). Catalysed by beta-glucosidase: LC508_06955, LC508_09385, LC508_09390, LC508_12565, LC508_12580, bglX, LC508_18010, LC508_19530, LC508_20860, LC508_22265, LC508_23110, LC508_26465, LC508_27595; beta-glucosidase: LC508_17060, LC508_22735.
* D-Glucuronolactone <=> D-Glucarate. D-Glucuronolactone + NAD+ + 2 H2O <=> D-Glucarate + NADH + H+ (R02957, EC 1.2.1.3). Catalysed by aldehyde dehydrogenase (NAD+): LC508_07505.
* L-Xylulose <=> L-Xylulose 1-phosphate. ATP + L-Xylulose <=> ADP + L-Xylulose 1-phosphate (R01902, EC 2.7.1.5). Catalysed by rhamnulokinase: LC508_11670, rhaB (LC508_13875).
* L-Xylulose 1-phosphate <=> Glycolaldehyde. L-Xylulose 1-phosphate <=> Glycerone phosphate + Glycolaldehyde (R01785, EC 4.1.2.19). Catalysed by rhamnulose-1-phosphate aldolase: rhaD (LC508_13865).
* L-Arabinose <=> L-Ribulose (R01761, EC 5.3.1.4). Catalysed by L-arabinose isomerase: araA (LC508_14265).
* Indole-3-acetaldehyde <=> Indole-3-acetate. Indole-3-acetaldehyde + NAD+ + H2O <=> Indole-3-acetate + NADH + H+ (R02678, EC 1.2.1.3). Catalysed by aldehyde dehydrogenase (NAD+): LC508_07505.
* (Indol-3-yl)acetamide <=> Indole-3-acetate. (Indol-3-yl)acetamide + H2O <=> Indole-3-acetate + Ammonia (R03096, EC 3.5.1.4). Catalysed by amidase: LC508_03955, LC508_21370.
* Benzoyl-CoA <=> 4-Hydroxybenzoyl-CoA. 4-Hydroxybenzoyl-CoA + Reduced ferredoxin <=> Benzoyl-CoA + Oxidized ferredoxin + H2O (R05316, EC 1.1.7.1). Catalysed by 4-hydroxybenzoyl-CoA reductase subunit beta: LC508_05745.
* Formylanthranilate <=> Anthranilate. Formylanthranilate + H2O <=> Formate + Anthranilate (R00988, EC 3.5.1.9). Catalysed by arylformamidase: LC508_01670.
* 3-Hydroxyanthranilate <=> Cinnavalininate. 2 3-Hydroxyanthranilate + 4 Oxygen <=> Cinnavalininate + 2 Superoxide + 2 Hydrogen peroxide + 2 H+ (R02670, EC 1.11.1.6). Catalysed by catalase: LC508_27620.
* Nicotinate D-ribonucleotide <=> Nicotinate. Nicotinate D-ribonucleotide + Diphosphate + ADP + Orthophosphate <=> Nicotinate + 5-Phospho-alpha-D-ribose 1-diphosphate + ATP + H2O + H+ (R01724, EC 6.3.4.21). Catalysed by nicotinate phosphoribosyltransferase: LC508_19105.
* Nicotinate <=> 6-Hydroxynicotinate. Nicotinate + NADP+ + H2O <=> 6-Hydroxynicotinate + NADPH + H+ (R01720, EC 1.17.1.5). Catalysed by nicotinate dehydrogenase small FeS subunit: LC508_08175.
* Nicotinate D-ribonucleotide <=> Deamino-NAD+. Deamino-NAD+ + H2O <=> AMP + Nicotinate D-ribonucleotide (R03004, EC 3.6.1.22). Catalysed by NAD+ diphosphatase: nudC (LC508_07460).
* Nicotinate D-ribonucleotide <=> Nicotinate D-ribonucleoside. Nicotinate D-ribonucleotide + H2O <=> Nicotinate D-ribonucleoside + Orthophosphate (R03346, EC 3.1.3.5). Catalysed by 5'-nucleotidase / UDP-sugar diphosphatase: LC508_22980.
* Nicotinate D-ribonucleoside <=> Nicotinate. Nicotinate D-ribonucleoside + Orthophosphate <=> Nicotinate + alpha-D-Ribose 1-phosphate + H+ (R02295, EC 2.4.2.1). Catalysed by purine-nucleoside phosphorylase: LC508_24695.
* NAD+ <=> NADP+. ATP + NAD+ <=> ADP + NADP+ (R00104, EC 2.7.1.23). Catalysed by NAD+ kinase: LC508_00855.
* NAD+ <=> Nicotinamide. NAD+ + Histone N6-acetyl-L-lysine + H2O <=> Nicotinamide + Histone-L-lysine + O-Acetyl-ADP-ribose + H+ (R10633, EC 2.3.1.286). Catalysed by NAD-dependent protein deacetylase/lipoamidase: LC508_01595, LC508_06175, LC508_26485.
* NAD+ <=> Nicotinamide. NAD+ + Protein N6-acetyl-L-lysine + H2O <=> Nicotinamide + Protein lysine + O-Acetyl-ADP-ribose + H+ (R10634, EC 2.3.1.286). Catalysed by NAD-dependent protein deacetylase/lipoamidase: LC508_01595, LC508_06175, LC508_26485.
* dGDP <=> dGTP. dGTP + Pyruvate <=> dGDP + Phosphoenolpyruvate (R01858, EC 2.7.1.40). Catalysed by pyruvate kinase: pyk.
* dGDP <=> dGMP. ATP + dGMP <=> ADP + dGDP (R02090, EC 2.7.4.8). Catalysed by guanylate kinase: gmk.
* dCDP <=> dCMP. ATP + dCMP <=> ADP + dCDP (R01665, EC 2.7.4.25). Catalysed by CMP/dCMP kinase: cmk.
* L-Alanine <=> Pyruvate. L-Alanine + NAD+ + H2O <=> Pyruvate + Ammonia + NADH + H+ (R00396, EC 1.4.1.1). Catalysed by alanine dehydrogenase: ald (LC508_26105).
* L-Alanine <=> D-Alanine (R00401, EC 5.1.1.1). Catalysed by alanine racemase: alr (LC508_05495).
* Formylmethanofuran <=> Formate. Formylmethanofuran + H2O <=> Formate + Methanofuran (R08060, EC 1.2.7.12). Catalysed by formylmethanofuran dehydrogenase subunit E: LC508_16740, LC508_22600.
* Formate <=> CO2. Formate + NAD+ <=> H+ + CO2 + NADH (R00519, EC 1.17.1.9). Catalysed by formate dehydrogenase subunit gamma: LC508_03730.
* 4-Guanidinobutanamide <=> 4-Guanidinobutanoate. 4-Guanidinobutanamide + H2O <=> 4-Guanidinobutanoate + Ammonia (R03180, EC 3.5.1.4). Catalysed by amidase: LC508_03955, LC508_21370.
* Indole <=> L-Tryptophan. L-Serine + Indole <=> L-Tryptophan + H2O (R00674, EC 4.2.1.20). Catalysed by tryptophan synthase alpha chain: trpA; tryptophan synthase beta chain: trpB; tryptophan synthase beta chain: LC508_07610.
* D-Glucono-1,5-lactone <=> beta-D-Glucose. beta-D-Glucose + NAD+ <=> D-Glucono-1,5-lactone + NADH + H+ (R01520, EC 1.1.1.47). Catalysed by glucose 1-dehydrogenase: LC508_22770.
* D-Glucono-1,5-lactone <=> beta-D-Glucose. beta-D-Glucose + NADP+ <=> D-Glucono-1,5-lactone + NADPH + H+ (R01521, EC 1.1.1.47). Catalysed by glucose 1-dehydrogenase: LC508_22770.
* 2-Dehydro-3-deoxy-D-gluconate <=> (4S)-4,6-Dihydroxy-2,5-dioxohexanoate. 2-Dehydro-3-deoxy-D-gluconate + NAD+ <=> (4S)-4,6-Dihydroxy-2,5-dioxohexanoate + NADH + H+ (R01542, EC 1.1.1.127). Catalysed by 2-dehydro-3-deoxy-D-gluconate 5-dehydrogenase: LC508_00510, LC508_20740.
* O-Phospho-L-serine <=> L-Cysteine. O-Phospho-L-serine + Hydrogen sulfide <=> L-Cysteine + Orthophosphate (R07274, EC 2.5.1.47). Catalysed by cysteine synthase: cysK.
* dTTP <=> dTMP. dTTP + H2O <=> dTMP + Diphosphate (R11323, EC 3.6.1.-). Catalysed by nucleoside triphosphate pyrophosphatase: LC508_07525.
* Thymidine <=> dTMP. dTMP + H2O <=> Thymidine + Orthophosphate (R01569, EC 3.1.3.5). Catalysed by 5'-nucleotidase / UDP-sugar diphosphatase: LC508_22980.
* Biotin <=> Biotinyl-5'-AMP. ATP + Biotin <=> Diphosphate + Biotinyl-5'-AMP (R01074, EC 6.3.4.15). Catalysed by BirA family transcriptional regulator, biotin operon repressor / biotin---[acetyl-CoA-carboxylase] ligase: LC508_13340, LC508_18950.
* Biotinyl-5'-AMP <=> Holo-[carboxylase]. Biotinyl-5'-AMP + Apo-[carboxylase] <=> AMP + Holo-[carboxylase] (R05145, EC 6.3.4.15). Catalysed by BirA family transcriptional regulator, biotin operon repressor / biotin---[acetyl-CoA-carboxylase] ligase: LC508_13340, LC508_18950.
* Maltose <=> D-Glucose. Maltose + H2O <=> 2 D-Glucose (R00028, EC 3.2.1.20). Catalysed by alpha-glucosidase: LC508_11105, LC508_14715, LC508_26450.
* Maltose <=> D-Glucose. Amylose + n D-Glucose <=> n Maltose (R05196, EC 2.4.1.25). Catalysed by 4-alpha-glucanotransferase: malQ.
* Tetrahydrobiopterin <=> 7,8-Dihydrobiopterin. Tetrahydrobiopterin + NADP+ <=> 7,8-Dihydrobiopterin + NADPH + H+ (R11765, EC 1.5.1.3). Catalysed by dihydrofolate reductase: LC508_13320.
* Naringenin 7-O-beta-D-glucoside <=> Naringin. Naringin + H2O <=> Naringenin 7-O-beta-D-glucoside + beta-L-Rhamnose (R13064, EC 3.2.1.40). Catalysed by alpha-L-rhamnosidase: LC508_13050, LC508_22745.
* Naringenin <=> Naringenin 7-O-beta-D-glucoside. Naringenin 7-O-beta-D-glucoside + H2O <=> Naringenin + beta-D-Glucose (R13081, EC 3.2.1.21). Catalysed by beta-glucosidase: LC508_06955, LC508_09385, LC508_09390, LC508_12565, LC508_12580, bglX, LC508_18010, LC508_19530, LC508_20860, LC508_22265, LC508_23110, LC508_26465, LC508_27595; beta-glucosidase: LC508_17060, LC508_22735.
* N-Acetylneuraminate <=> N-Acetyl-D-mannosamine. N-Acetylneuraminate <=> N-Acetyl-D-mannosamine + Pyruvate (R01811, EC 4.1.3.3). Catalysed by N-acetylneuraminate lyase: LC508_19510.
* Tyramine <=> 4-Hydroxyphenylacetaldehyde. Tyramine + H2O + Oxygen <=> 4-Hydroxyphenylacetaldehyde + Ammonia + Hydrogen peroxide (R02382, EC 1.4.3.-). Catalysed by tyramine oxidase subunit B: LC508_02470.
* (S)-4-Hydroxymandelonitrile <=> Dhurrin. Dhurrin + H2O <=> (S)-4-Hydroxymandelonitrile + beta-D-Glucose (R10035, EC 3.2.1.21). Catalysed by beta-glucosidase: LC508_06955, LC508_09385, LC508_09390, LC508_12565, LC508_12580, bglX, LC508_18010, LC508_19530, LC508_20860, LC508_22265, LC508_23110, LC508_26465, LC508_27595; beta-glucosidase: LC508_17060, LC508_22735.
* Reduced FMN <=> Prenylated FMNH2. Dimethylallyl phosphate + Reduced FMN <=> Prenylated FMNH2 + Orthophosphate (R11225, EC 2.5.1.129). Catalysed by flavin prenyltransferase: LC508_26090.
* L-Ribulose 5-phosphate <=> L-Ribulose. ATP + L-Ribulose <=> ADP + L-Ribulose 5-phosphate (R02439, EC 2.7.1.16). Catalysed by L-ribulokinase: LC508_10420; ribulokinase: LC508_11585.
* Methylamine <=> N-Methyl-L-glutamate. Methylamine + L-Glutamate <=> Ammonia + N-Methyl-L-glutamate (R01586, EC 2.1.1.21). Catalysed by methylamine---glutamate N-methyltransferase subunit C: LC508_21055.
* Dopamine <=> 3,4-Dihydroxyphenylacetaldehyde. Dopamine + H2O + Oxygen <=> 3,4-Dihydroxyphenylacetaldehyde + Ammonia + Hydrogen peroxide (R04300, EC 1.4.3.-). Catalysed by tyramine oxidase subunit B: LC508_02470.
* Propanoate <=> Propanoyl-CoA. ATP + Propanoate + CoA <=> ADP + Orthophosphate + Propanoyl-CoA (R00920, EC 6.2.1.13). Catalysed by acetate---CoA ligase (ADP-forming): LC508_06490, LC508_10570, LC508_25360.
* Propanoate <=> Propanoyl phosphate. ATP + Propanoate <=> ADP + Propanoyl phosphate (R01353, EC 2.7.2.1). Catalysed by acetate kinase: LC508_02270.
* D-Tagatose 6-phosphate <=> D-Tagatose 1,6-bisphosphate. D-Tagatose 6-phosphate + ATP <=> D-Tagatose 1,6-bisphosphate + ADP (R03236, EC 2.7.1.11). Catalysed by 6-phosphofructokinase 1: pfkA; ATP-dependent phosphofructokinase / diphosphate-dependent phosphofructokinase: LC508_07735, LC508_15470, LC508_16355, LC508_27780.
* D-Tagatose 6-phosphate <=> D-Tagatose 1,6-bisphosphate. CTP + D-Tagatose 6-phosphate <=> CDP + D-Tagatose 1,6-bisphosphate (R03237, EC 2.7.1.11). Catalysed by 6-phosphofructokinase 1: pfkA.
* D-Tagatose 6-phosphate <=> D-Tagatose 1,6-bisphosphate. UTP + D-Tagatose 6-phosphate <=> UDP + D-Tagatose 1,6-bisphosphate (R03238, EC 2.7.1.11). Catalysed by 6-phosphofructokinase 1: pfkA.
* D-Tagatose 6-phosphate <=> D-Tagatose 1,6-bisphosphate. ITP + D-Tagatose 6-phosphate <=> IDP + D-Tagatose 1,6-bisphosphate (R03239, EC 2.7.1.11). Catalysed by 6-phosphofructokinase 1: pfkA.
* myo-Inositol 4-phosphate <=> myo-Inositol. myo-Inositol 4-phosphate + H2O <=> myo-Inositol + Orthophosphate (R01186, EC 3.1.3.25). Catalysed by myo-inositol-1(or 4)-monophosphatase: LC508_18220.
* Glycerone <=> Glycerone phosphate. Phosphoenolpyruvate + Glycerone <=> Pyruvate + Glycerone phosphate (R01012, EC 2.7.1.121). Catalysed by phosphoenolpyruvate---glycerone phosphotransferase subunit DhaK: dhaK (LC508_16205); phosphoenolpyruvate---glycerone phosphotransferase subunit DhaL: LC508_16210.
* Glycerone <=> Glycerol. Glycerol + NAD+ <=> Glycerone + NADH + H+ (R01034, EC 1.1.1.6). Catalysed by glycerol dehydrogenase: LC508_04605.
* 4-Aminobutyraldehyde <=> 4-Aminobutanoate. 4-Aminobutyraldehyde + NADP+ + H2O <=> 4-Aminobutanoate + NADPH + H+ (R01986, EC 1.2.1.3). Catalysed by aldehyde dehydrogenase (NAD+): LC508_07505.
* 4-Aminobutyraldehyde <=> 4-Aminobutanoate. 4-Aminobutyraldehyde + NAD+ + H2O <=> 4-Aminobutanoate + NADH + H+ (R02549, EC 1.2.1.3). Catalysed by aldehyde dehydrogenase (NAD+): LC508_07505.
* Carboxyspermidine <=> Spermidine. Carboxyspermidine <=> Spermidine + CO2 (R09081, EC 4.1.1.96). Catalysed by carboxynorspermidine decarboxylase: nspC.
* Agmatine <=> N1-[(S)-3-amino-3-carboxypropyl]agmatine. N1-[(S)-3-amino-3-carboxypropyl]agmatine + NADP+ + H2O <=> Agmatine + L-Aspartate 4-semialdehyde + NADPH + H+ (R13291, EC 1.5.1.55). Catalysed by carboxyaminopropylagmatine dehydrogenase: LC508_07715.
* N1-[(S)-3-amino-3-carboxypropyl]agmatine <=> N1-(3-Aminopropyl)agmatine. N1-[(S)-3-amino-3-carboxypropyl]agmatine <=> N1-(3-Aminopropyl)agmatine + CO2 (R13284, EC 4.1.1.127). Catalysed by carboxyaminopropylagmatine decarboxylase: nspC.
* 5-Hydroxy-N-formylkynurenine <=> 5-Hydroxykynurenine. 5-Hydroxy-N-formylkynurenine + H2O <=> 5-Hydroxykynurenine + Formate (R04911, EC 3.5.1.9). Catalysed by arylformamidase: LC508_01670.
* 3,4-Dihydroxymandelaldehyde <=> 3,4-Dihydroxyphenylethyleneglycol. 3,4-Dihydroxyphenylethyleneglycol + NAD+ <=> 3,4-Dihydroxymandelaldehyde + NADH + H+ (R04880, EC 1.1.1.1). Catalysed by acetaldehyde dehydrogenase / alcohol dehydrogenase: adhE.
* Creatinine <=> Creatine. Creatinine + H2O <=> Creatine (R01884, EC 3.5.2.10). Catalysed by creatinine amidohydrolase: LC508_17245, LC508_26265.
* 3'-Phosphoadenylyl sulfate <=> Adenylyl sulfate. 3'-Phosphoadenylyl sulfate + H2O <=> Adenylyl sulfate + Orthophosphate (R00508, EC 3.1.3.7). Catalysed by bifunctional oligoribonuclease and PAP phosphatase NrnA: LC508_09315.
* D-Galactose <=> D-Tagatose (R13545, EC 5.3.1.4). Catalysed by L-arabinose isomerase: araA.
* UDP-L-arabinose <=> UDP-L-arabinofuranose (R09009, EC 5.4.99.9). Catalysed by UDP-galactopyranose mutase: glf.
* Arabinan <=> L-Arabinose. Arabinan + H2O <=> Arabinan + L-Arabinose (R01762, EC 3.2.1.55). Catalysed by alpha-L-arabinofuranosidase: LC508_00455, LC508_07700, LC508_11605, LC508_12005, LC508_14675, LC508_14960, LC508_18130, LC508_27165.
* Lactose <=> alpha-D-Glucose + D-Galactose. Lactose + H2O <=> alpha-D-Glucose + D-Galactose (R01678, EC 3.2.1.23). Catalysed by beta-galactosidase: LC508_01955, LC508_01960, LC508_10245, LC508_18385, LC508_21255, LC508_22700, LC508_23475, LC508_25785; evolved beta-galactosidase subunit alpha: LC508_16500.
* Raffinose <=> Sucrose. Raffinose + H2O <=> D-Galactose + Sucrose (R01103, EC 3.2.1.22). Catalysed by alpha-galactosidase: LC508_19145, LC508_21515; alpha-galactosidase: LC508_19265, LC508_19355, LC508_21150.
* Raffinose <=> Melibiose. Raffinose + H2O <=> Melibiose + D-Fructose (R02410, EC 3.2.1.26). Catalysed by beta-fructofuranosidase: LC508_12695, LC508_25255, LC508_27745.
* Melibiose <=> D-Glucose. Melibiose + H2O <=> D-Galactose + D-Glucose (R01101, EC 3.2.1.22). Catalysed by alpha-galactosidase: LC508_19145, LC508_21515; alpha-galactosidase: LC508_19265, LC508_19355, LC508_21150.

The pathway described above: Metabolic pathways - Blautia parvula
KEGG pathway blar01100
